One subsystem of Model Exported from COBRA Toolbox (arendma/COMMIT), a genome-scale metabolic model of Chlamydomonas reinhardtii: 348 reactions and 65 genes (part 4 of 4).

272. digalatcosyldiacylglycerol 16-carbon delta4-desaturase (18:3(9Z,12Z,15Z)/16:4(4Z,7Z,10Z,13Z))
   Digalactosyldiacylglycerol (1-(9Z,12Z,15Z)-octadecatrienoyl,2-(4Z,7Z,10Z)-hexadecatrienoyl, 18:3(9Z,12Z,15Z)/16:3(4Z,7Z,10Z)) + Oxidized ferredoxin + 4 NADPH + O2 => Digalactosyldiacylglycerol (1-(9Z,12Z,15Z)-octadecatrienoyl,2-(4Z,7Z,10Z,13Z)-hexadecatetraenoyl, 18:3(9Z,12Z,15Z)/16:4(4Z,7Z,10Z,13Z)) + Reduced ferredoxin + 2 H2O + 4 NADP+  (chloroplast)
   Genes: Cre16.g658400.t1.2 or Cre17.g700950.t1.2 or Cre03.g183850.t1.2 or Cre06.g306350.t1.2 or Cre07.g334800.t1.2 or Cre07.g334800.t2.1

273. digalactosyl-diacylglycerol galactohydrolase (18:3(9Z,12Z,15Z)/16:4(4Z,7Z,10Z,13Z))
   Digalactosyldiacylglycerol (1-(9Z,12Z,15Z)-octadecatrienoyl,2-(4Z,7Z,10Z,13Z)-hexadecatetraenoyl, 18:3(9Z,12Z,15Z)/16:4(4Z,7Z,10Z,13Z)) + H2O => D-Galactose + Monogalactosyldiacylglycerol (1-(9Z,12Z,15Z)-octadecatrienoyl,2-(4Z,7Z,10Z,13Z)-hexadecatetraenoyl, 18:3(9Z,12Z,15Z)/16:4(4Z,7Z,10Z,13Z))  (chloroplast)
   Genes: Cre01.g026250.t1.2

274. digalactosyl-diacylglycerol galactohydrolase (18:3(9Z,12Z,15Z)/16:3(4Z,7Z,10Z))
   Digalactosyldiacylglycerol (1-(9Z,12Z,15Z)-octadecatrienoyl,2-(4Z,7Z,10Z)-hexadecatrienoyl, 18:3(9Z,12Z,15Z)/16:3(4Z,7Z,10Z)) + H2O => D-Galactose + Monogalactosyldiacylglycerol (1-(9Z,12Z,15Z)-octadecatrienoyl,2-(4Z,7Z,10Z)-hexadecatrienoyl, 18:3(9Z,12Z,15Z)/16:3(4Z,7Z,10Z))  (chloroplast)
   Genes: Cre01.g026250.t1.2

275. digalactosyl-diacylglycerol galactohydrolase (18:1(9Z)/16:2(7Z,10Z))
   Digalactosyldiacylglycerol (1-(9Z)-octadecenoyl,2-(7Z,10Z)-hexadecadienoyl, 18:1(9Z)/16:2(7Z,10Z)) + H2O => D-Galactose + Monogalactosyldiacylglycerol (1-(9Z)-octadecenoyl,2-(7Z,10Z)-hexadecadienoyl, 18:1(9Z)/16:2(7Z,10Z))  (chloroplast)
   Genes: Cre01.g026250.t1.2

276. omega-3 desaturase (18:1(9Z)/16:3(7Z,10Z,13Z)) (DGDG)
   Digalactosyldiacylglycerol (1-(9Z)-octadecenoyl,2-(7Z,10Z)-hexadecadienoyl, 18:1(9Z)/16:2(7Z,10Z)) + Oxidized ferredoxin + 4 NADPH + O2 => Digalactosyldiacylglycerol (1-(9Z)-octadecenoyl,2-(7Z,10Z,13Z)-hexadecatrienoyl, 18:1(9Z)/16:3(7Z,10Z,13Z)) + Reduced ferredoxin + 2 H2O + 4 NADP+  (chloroplast)
   Genes: (Cre01.g038600.t1.2 and Cre16.g658400.t1.2) or (Cre01.g038600.t1.2 and Cre17.g700950.t1.2) or (Cre01.g038600.t1.2 and Cre03.g183850.t1.2) or (Cre01.g038600.t1.2 and Cre06.g306350.t1.2) or (Cre01.g038600.t1.2 and Cre07.g334800.t1.2) or (Cre01.g038600.t1.2 and Cre07.g334800.t2.1)

277. digalactosyl-diacylglycerol galactohydrolase (18:1(9Z)/16:3(7Z,10Z,13Z))
   Digalactosyldiacylglycerol (1-(9Z)-octadecenoyl,2-(7Z,10Z,13Z)-hexadecatrienoyl, 18:1(9Z)/16:3(7Z,10Z,13Z)) + H2O => D-Galactose + Monogalactosyldiacylglycerol (1-(9Z)-octadecenoyl,2-(7Z,10Z,13Z)-hexadecatrienoyl, 18:1(9Z)/16:3(7Z,10Z,13Z))  (chloroplast)
   Genes: Cre01.g026250.t1.2

278. omega-6 desaturase (18:2(9Z,12Z)/16:3(7Z,10Z,13Z)) (DGDG)
   Digalactosyldiacylglycerol (1-(9Z)-octadecenoyl,2-(7Z,10Z,13Z)-hexadecatrienoyl, 18:1(9Z)/16:3(7Z,10Z,13Z)) + Oxidized ferredoxin + 4 NADPH + O2 => Digalactosyldiacylglycerol (1-(9Z,12Z)-octadecadienoyl,2-(7Z,10Z,13Z)-hexadecatrienoyl, 18:2(9Z,12Z)/16:3(7Z,10Z,13Z)) + Reduced ferredoxin + 2 H2O + 4 NADP+  (chloroplast)
   Genes: (Cre13.g590500.t1.1 and Cre16.g658400.t1.2) or (Cre06.g288650.t1.2 and Cre16.g658400.t1.2) or (Cre13.g590500.t1.1 and Cre17.g700950.t1.2) or (Cre06.g288650.t1.2 and Cre17.g700950.t1.2) or (Cre13.g590500.t1.1 and Cre03.g183850.t1.2) or (Cre06.g288650.t1.2 and Cre03.g183850.t1.2) or (Cre13.g590500.t1.1 and Cre06.g306350.t1.2) or (Cre06.g288650.t1.2 and Cre06.g306350.t1.2) or (Cre13.g590500.t1.1 and Cre07.g334800.t1.2) or (Cre06.g288650.t1.2 and Cre07.g334800.t1.2) or (Cre13.g590500.t1.1 and Cre07.g334800.t2.1) or (Cre06.g288650.t1.2 and Cre07.g334800.t2.1)

279. digalactosyl-diacylglycerol galactohydrolase (18:2(9Z,12Z)/16:3(7Z,10Z,13Z))
   Digalactosyldiacylglycerol (1-(9Z,12Z)-octadecadienoyl,2-(7Z,10Z,13Z)-hexadecatrienoyl, 18:2(9Z,12Z)/16:3(7Z,10Z,13Z)) + H2O => D-Galactose + Monogalactosyldiacylglycerol (1-(9Z,12Z)-octadecadienoyl,2-(7Z,10Z,13Z)-hexadecatrienoyl, 18:2(9Z,12Z)/16:3(7Z,10Z,13Z))  (chloroplast)
   Genes: Cre01.g026250.t1.2

280. omega-3 desaturase (18:3(9Z,12Z,15Z)/16:3(7Z,10Z,13Z)) (DGDG)
   Digalactosyldiacylglycerol (1-(9Z,12Z)-octadecadienoyl,2-(7Z,10Z,13Z)-hexadecatrienoyl, 18:2(9Z,12Z)/16:3(7Z,10Z,13Z)) + Oxidized ferredoxin + 4 NADPH + O2 => Digalactosyldiacylglycerol (1-(9Z,12Z,15Z)-octadecatrienoyl,2-(7Z,10Z,13Z)-hexadecatrienoyl, 18:3(9Z,12Z,15Z)/16:3(7Z,10Z,13Z)) + Reduced ferredoxin + 2 H2O + 4 NADP+  (chloroplast)
   Genes: (Cre01.g038600.t1.2 and Cre16.g658400.t1.2) or (Cre01.g038600.t1.2 and Cre17.g700950.t1.2) or (Cre01.g038600.t1.2 and Cre03.g183850.t1.2) or (Cre01.g038600.t1.2 and Cre06.g306350.t1.2) or (Cre01.g038600.t1.2 and Cre07.g334800.t1.2) or (Cre01.g038600.t1.2 and Cre07.g334800.t2.1)

281. digalactosyl-diacylglycerol galactohydrolase (18:3(9Z,12Z,15Z)/16:3(7Z,10Z,13Z))
   Digalactosyldiacylglycerol (1-(9Z,12Z,15Z)-octadecatrienoyl,2-(7Z,10Z,13Z)-hexadecatrienoyl, 18:3(9Z,12Z,15Z)/16:3(7Z,10Z,13Z)) + H2O => D-Galactose + Monogalactosyldiacylglycerol (1-(9Z,12Z,15Z)-octadecatrienoyl,2-(7Z,10Z,13Z)-hexadecatrienoyl, 18:3(9Z,12Z,15Z)/16:3(7Z,10Z,13Z))  (chloroplast)
   Genes: Cre01.g026250.t1.2

282. omega-3 desaturase (18:3(9Z,12Z,15Z)/16:4(4Z,7Z,10Z,13Z)) (DGDG)
   Digalactosyldiacylglycerol (1-(9Z,12Z,15Z)-octadecatrienoyl,2-(7Z,10Z,13Z)-hexadecatrienoyl, 18:3(9Z,12Z,15Z)/16:3(7Z,10Z,13Z)) + Oxidized ferredoxin + 4 NADPH + O2 => Digalactosyldiacylglycerol (1-(9Z,12Z,15Z)-octadecatrienoyl,2-(4Z,7Z,10Z,13Z)-hexadecatetraenoyl, 18:3(9Z,12Z,15Z)/16:4(4Z,7Z,10Z,13Z)) + Reduced ferredoxin + 2 H2O + 4 NADP+  (chloroplast)
   Genes: (Cre01.g038600.t1.2 and Cre16.g658400.t1.2) or (Cre01.g038600.t1.2 and Cre17.g700950.t1.2) or (Cre01.g038600.t1.2 and Cre03.g183850.t1.2) or (Cre01.g038600.t1.2 and Cre06.g306350.t1.2) or (Cre01.g038600.t1.2 and Cre07.g334800.t1.2) or (Cre01.g038600.t1.2 and Cre07.g334800.t2.1)

283. omega-6 desaturase (18:2(9Z,12Z)/16:2(7Z,10Z)) (DGDG)
   Digalactosyldiacylglycerol (1-(9Z)-octadecenoyl,2-(7Z,10Z)-hexadecadienoyl, 18:1(9Z)/16:2(7Z,10Z)) + Oxidized ferredoxin + 4 NADPH + O2 => Digalactosyldiacylglycerol (1-(9Z,12Z)-octadecadienoyl,2-(7Z,10Z)-hexadecadienoyl, 18:2(9Z,12Z)/16:2(7Z,10Z)) + Reduced ferredoxin + 2 H2O + 4 NADP+  (chloroplast)
   Genes: (Cre13.g590500.t1.1 and Cre16.g658400.t1.2) or (Cre06.g288650.t1.2 and Cre16.g658400.t1.2) or (Cre13.g590500.t1.1 and Cre17.g700950.t1.2) or (Cre06.g288650.t1.2 and Cre17.g700950.t1.2) or (Cre13.g590500.t1.1 and Cre03.g183850.t1.2) or (Cre06.g288650.t1.2 and Cre03.g183850.t1.2) or (Cre13.g590500.t1.1 and Cre06.g306350.t1.2) or (Cre06.g288650.t1.2 and Cre06.g306350.t1.2) or (Cre13.g590500.t1.1 and Cre07.g334800.t1.2) or (Cre06.g288650.t1.2 and Cre07.g334800.t1.2) or (Cre13.g590500.t1.1 and Cre07.g334800.t2.1) or (Cre06.g288650.t1.2 and Cre07.g334800.t2.1)

284. digalatcosyldiacylglycerol 16-carbon delta4-desaturase (18:2(9Z,12Z)/16:3(4Z,7Z,10Z))
   Digalactosyldiacylglycerol (1-(9Z,12Z)-octadecadienoyl,2-(7Z,10Z)-hexadecadienoyl, 18:2(9Z,12Z)/16:2(7Z,10Z)) + Oxidized ferredoxin + 4 NADPH + O2 => Digalactosyldiacylglycerol (1-(9Z,12Z)-octadecadienoyl,2-(4Z,7Z,10Z)-hexadecatrienoyl, 18:2(9Z,12Z)/16:3(4Z,7Z,10Z)) + Reduced ferredoxin + 2 H2O + 4 NADP+  (chloroplast)
   Genes: Cre16.g658400.t1.2 or Cre17.g700950.t1.2 or Cre03.g183850.t1.2 or Cre06.g306350.t1.2 or Cre07.g334800.t1.2 or Cre07.g334800.t2.1

285. digalactosyl-diacylglycerol galactohydrolase (18:2(9Z,12Z)/16:2(7Z,10))
   Digalactosyldiacylglycerol (1-(9Z,12Z)-octadecadienoyl,2-(7Z,10Z)-hexadecadienoyl, 18:2(9Z,12Z)/16:2(7Z,10Z)) + H2O => D-Galactose + Monogalactosyldiacylglycerol (1-(9Z,12Z)-octadecadienoyl,2-(7Z,10Z)-hexadecadienoyl, 18:2(9Z,12Z)/16:2(7Z,10Z))  (chloroplast)
   Genes: Cre01.g026250.t1.2

286. omega-3 desaturase (18:2(9Z,12Z)/16:3(7Z,10Z,13Z)) (DGDG)
   Digalactosyldiacylglycerol (1-(9Z,12Z)-octadecadienoyl,2-(7Z,10Z)-hexadecadienoyl, 18:2(9Z,12Z)/16:2(7Z,10Z)) + Oxidized ferredoxin + 4 NADPH + O2 => Digalactosyldiacylglycerol (1-(9Z,12Z)-octadecadienoyl,2-(7Z,10Z,13Z)-hexadecatrienoyl, 18:2(9Z,12Z)/16:3(7Z,10Z,13Z)) + Reduced ferredoxin + 2 H2O + 4 NADP+  (chloroplast)
   Genes: (Cre01.g038600.t1.2 and Cre16.g658400.t1.2) or (Cre01.g038600.t1.2 and Cre17.g700950.t1.2) or (Cre01.g038600.t1.2 and Cre03.g183850.t1.2) or (Cre01.g038600.t1.2 and Cre06.g306350.t1.2) or (Cre01.g038600.t1.2 and Cre07.g334800.t1.2) or (Cre01.g038600.t1.2 and Cre07.g334800.t2.1)

287. omega-3 desaturase (18:3(9Z,12Z,15Z)/16:2(7Z,10Z)) (DGDG)
   Digalactosyldiacylglycerol (1-(9Z,12Z)-octadecadienoyl,2-(7Z,10Z)-hexadecadienoyl, 18:2(9Z,12Z)/16:2(7Z,10Z)) + Oxidized ferredoxin + 4 NADPH + O2 => Digalactosyldiacylglycerol (1-(9Z,12Z,15Z)-octadecatrienoyl,2-(7Z,10Z)-hexadecadienoyl, 18:3(9Z,12Z,15Z)/16:2(7Z,10Z)) + Reduced ferredoxin + 2 H2O + 4 NADP+  (chloroplast)
   Genes: (Cre01.g038600.t1.2 and Cre16.g658400.t1.2) or (Cre01.g038600.t1.2 and Cre17.g700950.t1.2) or (Cre01.g038600.t1.2 and Cre03.g183850.t1.2) or (Cre01.g038600.t1.2 and Cre06.g306350.t1.2) or (Cre01.g038600.t1.2 and Cre07.g334800.t1.2) or (Cre01.g038600.t1.2 and Cre07.g334800.t2.1)

288. digalatcosyldiacylglycerol 16-carbon delta4-desaturase (18:3(9Z,12Z,15Z)/16:3(4Z,7Z,10Z))
   Digalactosyldiacylglycerol (1-(9Z,12Z,15Z)-octadecatrienoyl,2-(7Z,10Z)-hexadecadienoyl, 18:3(9Z,12Z,15Z)/16:2(7Z,10Z)) + Oxidized ferredoxin + 4 NADPH + O2 => Digalactosyldiacylglycerol (1-(9Z,12Z,15Z)-octadecatrienoyl,2-(4Z,7Z,10Z)-hexadecatrienoyl, 18:3(9Z,12Z,15Z)/16:3(4Z,7Z,10Z)) + Reduced ferredoxin + 2 H2O + 4 NADP+  (chloroplast)
   Genes: Cre16.g658400.t1.2 or Cre17.g700950.t1.2 or Cre03.g183850.t1.2 or Cre06.g306350.t1.2 or Cre07.g334800.t1.2 or Cre07.g334800.t2.1

289. digalactosyl-diacylglycerol galactohydrolase (18:3(9Z,12Z,15Z)/16:2(7Z,10))
   Digalactosyldiacylglycerol (1-(9Z,12Z,15Z)-octadecatrienoyl,2-(7Z,10Z)-hexadecadienoyl, 18:3(9Z,12Z,15Z)/16:2(7Z,10Z)) + H2O => D-Galactose + Monogalactosyldiacylglycerol (1-(9Z,12Z,15Z)-octadecatrienoyl,2-(7Z,10Z)-hexadecadienoyl, 18:3(9Z,12Z,15Z)/16:2(7Z,10Z))  (chloroplast)
   Genes: Cre01.g026250.t1.2

290. omega-3 desaturase (18:3(9Z,12Z,15Z)/16:3(7Z,10Z,13Z)) (DGDG)
   Digalactosyldiacylglycerol (1-(9Z,12Z,15Z)-octadecatrienoyl,2-(7Z,10Z)-hexadecadienoyl, 18:3(9Z,12Z,15Z)/16:2(7Z,10Z)) + Oxidized ferredoxin + 4 NADPH + O2 => Digalactosyldiacylglycerol (1-(9Z,12Z,15Z)-octadecatrienoyl,2-(7Z,10Z,13Z)-hexadecatrienoyl, 18:3(9Z,12Z,15Z)/16:3(7Z,10Z,13Z)) + Reduced ferredoxin + 2 H2O + 4 NADP+  (chloroplast)
   Genes: (Cre01.g038600.t1.2 and Cre16.g658400.t1.2) or (Cre01.g038600.t1.2 and Cre17.g700950.t1.2) or (Cre01.g038600.t1.2 and Cre03.g183850.t1.2) or (Cre01.g038600.t1.2 and Cre06.g306350.t1.2) or (Cre01.g038600.t1.2 and Cre07.g334800.t1.2) or (Cre01.g038600.t1.2 and Cre07.g334800.t2.1)

291. omega-6 desaturase (18:2(9Z,12Z)/16:1(7Z)) (DGDG)
   Digalactosyldiacylglycerol (1-(9Z)-octadecenoyl,2-(7Z)-hexadecenoyl, 18:1(9Z)/16:1(7Z)) + Oxidized ferredoxin + 4 NADPH + O2 => Digalactosyldiacylglycerol (1-(9Z,12Z)-octadecadienoyl,2-(7Z)-hexadecenoyl, 18:2(9Z,12Z)/16:1(7Z)) + Reduced ferredoxin + 2 H2O + 4 NADP+  (chloroplast)
   Genes: (Cre13.g590500.t1.1 and Cre16.g658400.t1.2) or (Cre06.g288650.t1.2 and Cre16.g658400.t1.2) or (Cre13.g590500.t1.1 and Cre17.g700950.t1.2) or (Cre06.g288650.t1.2 and Cre17.g700950.t1.2) or (Cre13.g590500.t1.1 and Cre03.g183850.t1.2) or (Cre06.g288650.t1.2 and Cre03.g183850.t1.2) or (Cre13.g590500.t1.1 and Cre06.g306350.t1.2) or (Cre06.g288650.t1.2 and Cre06.g306350.t1.2) or (Cre13.g590500.t1.1 and Cre07.g334800.t1.2) or (Cre06.g288650.t1.2 and Cre07.g334800.t1.2) or (Cre13.g590500.t1.1 and Cre07.g334800.t2.1) or (Cre06.g288650.t1.2 and Cre07.g334800.t2.1)

292. digalactosyl-diacylglycerol galactohydrolase (18:2(9Z,12Z)/16:1(7Z))
   Digalactosyldiacylglycerol (1-(9Z,12Z)-octadecadienoyl,2-(7Z)-hexadecenoyl, 18:2(9Z,12Z)/16:1(7Z)) + H2O => D-Galactose + Monogalactosyldiacylglycerol (1-(9Z,12Z)-octadecadienoyl,2-(7Z)-hexadecenoyl, 18:2(9Z,12Z)/16:1(7Z))  (chloroplast)
   Genes: Cre01.g026250.t1.2

293. omega-6 desaturase (18:2(9Z,12Z)/16:2(7Z,10Z)) (DGDG)
   Digalactosyldiacylglycerol (1-(9Z,12Z)-octadecadienoyl,2-(7Z)-hexadecenoyl, 18:2(9Z,12Z)/16:1(7Z)) + Oxidized ferredoxin + 4 NADPH + O2 => Digalactosyldiacylglycerol (1-(9Z,12Z)-octadecadienoyl,2-(7Z,10Z)-hexadecadienoyl, 18:2(9Z,12Z)/16:2(7Z,10Z)) + Reduced ferredoxin + 2 H2O + 4 NADP+  (chloroplast)
   Genes: (Cre13.g590500.t1.1 and Cre16.g658400.t1.2) or (Cre06.g288650.t1.2 and Cre16.g658400.t1.2) or (Cre13.g590500.t1.1 and Cre17.g700950.t1.2) or (Cre06.g288650.t1.2 and Cre17.g700950.t1.2) or (Cre13.g590500.t1.1 and Cre03.g183850.t1.2) or (Cre06.g288650.t1.2 and Cre03.g183850.t1.2) or (Cre13.g590500.t1.1 and Cre06.g306350.t1.2) or (Cre06.g288650.t1.2 and Cre06.g306350.t1.2) or (Cre13.g590500.t1.1 and Cre07.g334800.t1.2) or (Cre06.g288650.t1.2 and Cre07.g334800.t1.2) or (Cre13.g590500.t1.1 and Cre07.g334800.t2.1) or (Cre06.g288650.t1.2 and Cre07.g334800.t2.1)

294. digalactosyl-diacylglycerol galactohydrolase (18:1(9Z)/16:0)
   Digalactosyldiacylglycerol (1-(9Z)-octadecenoyl,2-hexadecanoyl, 18:1(9Z)/16:0) + H2O => D-Galactose + Monogalactosyldiacylglycerol (1-(9Z)-octadecenoyl,2-hexadecanoyl, 18:1(9Z)/16:0)  (chloroplast)
   Genes: Cre01.g026250.t1.2

295. monogalatcosyldiacylglycerol palmitate delta7-desaturase (18:1(9Z)/16:1(7Z))
   Oxidized ferredoxin + Monogalactosyldiacylglycerol (1-(9Z)-octadecenoyl,2-hexadecanoyl, 18:1(9Z)/16:0) + 4 NADPH + O2 => Reduced ferredoxin + 2 H2O + Monogalactosyldiacylglycerol (1-(9Z)-octadecenoyl,2-(7Z)-hexadecenoyl, 18:1(9Z)/16:1(7Z)) + 4 NADP+  (chloroplast)
   Genes: (Cre13.g590500.t1.1 and Cre16.g658400.t1.2) or (Cre09.g397250.t1.2 and Cre16.g658400.t1.2) or (Cre13.g590500.t1.1 and Cre17.g700950.t1.2) or (Cre09.g397250.t1.2 and Cre17.g700950.t1.2) or (Cre13.g590500.t1.1 and Cre03.g183850.t1.2) or (Cre09.g397250.t1.2 and Cre03.g183850.t1.2) or (Cre13.g590500.t1.1 and Cre06.g306350.t1.2) or (Cre09.g397250.t1.2 and Cre06.g306350.t1.2) or (Cre13.g590500.t1.1 and Cre07.g334800.t1.2) or (Cre09.g397250.t1.2 and Cre07.g334800.t1.2) or (Cre13.g590500.t1.1 and Cre07.g334800.t2.1) or (Cre09.g397250.t1.2 and Cre07.g334800.t2.1)

296. omega-6 desaturase (18:2(9Z,12Z)/16:0) (MGDG)
   Oxidized ferredoxin + Monogalactosyldiacylglycerol (1-(9Z)-octadecenoyl,2-hexadecanoyl, 18:1(9Z)/16:0) + 4 NADPH + O2 => Reduced ferredoxin + 2 H2O + Monogalactosyldiacylglycerol (1-(9Z,12Z)-octadecadienoyl,2-hexadecanoyl, 18:2(9Z,12Z)/16:0) + 4 NADP+  (chloroplast)
   Genes: (Cre13.g590500.t1.1 and Cre16.g658400.t1.2) or (Cre13.g590500.t1.1 and Cre17.g700950.t1.2) or (Cre13.g590500.t1.1 and Cre03.g183850.t1.2) or (Cre13.g590500.t1.1 and Cre06.g306350.t1.2) or (Cre13.g590500.t1.1 and Cre07.g334800.t1.2) or (Cre13.g590500.t1.1 and Cre07.g334800.t2.1)

297. monogalatcosyldiacylglycerol palmitate delta7-desaturase (18:2(9Z,12Z)/16:1(7Z))
   Oxidized ferredoxin + Monogalactosyldiacylglycerol (1-(9Z,12Z)-octadecadienoyl,2-hexadecanoyl, 18:2(9Z,12Z)/16:0) + 4 NADPH + O2 => Reduced ferredoxin + 2 H2O + Monogalactosyldiacylglycerol (1-(9Z,12Z)-octadecadienoyl,2-(7Z)-hexadecenoyl, 18:2(9Z,12Z)/16:1(7Z)) + 4 NADP+  (chloroplast)
   Genes: (Cre13.g590500.t1.1 and Cre16.g658400.t1.2) or (Cre09.g397250.t1.2 and Cre16.g658400.t1.2) or (Cre13.g590500.t1.1 and Cre17.g700950.t1.2) or (Cre09.g397250.t1.2 and Cre17.g700950.t1.2) or (Cre13.g590500.t1.1 and Cre03.g183850.t1.2) or (Cre09.g397250.t1.2 and Cre03.g183850.t1.2) or (Cre13.g590500.t1.1 and Cre06.g306350.t1.2) or (Cre09.g397250.t1.2 and Cre06.g306350.t1.2) or (Cre13.g590500.t1.1 and Cre07.g334800.t1.2) or (Cre09.g397250.t1.2 and Cre07.g334800.t1.2) or (Cre13.g590500.t1.1 and Cre07.g334800.t2.1) or (Cre09.g397250.t1.2 and Cre07.g334800.t2.1)

298. omega-3 desaturase (18:3(9Z,12Z,15Z)/16:0) (MGDG)
   Oxidized ferredoxin + Monogalactosyldiacylglycerol (1-(9Z,12Z)-octadecadienoyl,2-hexadecanoyl, 18:2(9Z,12Z)/16:0) + 4 NADPH + O2 => Reduced ferredoxin + 2 H2O + Monogalactosyldiacylglycerol (1-(9Z,12Z,15Z)-octadecatrienoyl,2-hexadecanoyl, 18:3(9Z,12Z,15Z)/16:0) + 4 NADP+  (chloroplast)
   Genes: (Cre01.g038600.t1.2 and Cre16.g658400.t1.2) or (Cre01.g038600.t1.2 and Cre17.g700950.t1.2) or (Cre01.g038600.t1.2 and Cre03.g183850.t1.2) or (Cre01.g038600.t1.2 and Cre06.g306350.t1.2) or (Cre01.g038600.t1.2 and Cre07.g334800.t1.2) or (Cre01.g038600.t1.2 and Cre07.g334800.t2.1)

299. omega-6 desaturase (18:2(9Z,12Z)/16:0) (DGDG)
   Digalactosyldiacylglycerol (1-(9Z)-octadecenoyl,2-hexadecanoyl, 18:1(9Z)/16:0) + Oxidized ferredoxin + 4 NADPH + O2 => Digalactosyldiacylglycerol (1-(9Z,12Z)-octadecadienoyl,2-hexadecanoyl, 18:2(9Z,12Z)/16:0) + Reduced ferredoxin + 2 H2O + 4 NADP+  (chloroplast)
   Genes: (Cre13.g590500.t1.1 and Cre16.g658400.t1.2) or (Cre06.g288650.t1.2 and Cre16.g658400.t1.2) or (Cre13.g590500.t1.1 and Cre17.g700950.t1.2) or (Cre06.g288650.t1.2 and Cre17.g700950.t1.2) or (Cre13.g590500.t1.1 and Cre03.g183850.t1.2) or (Cre06.g288650.t1.2 and Cre03.g183850.t1.2) or (Cre13.g590500.t1.1 and Cre06.g306350.t1.2) or (Cre06.g288650.t1.2 and Cre06.g306350.t1.2) or (Cre13.g590500.t1.1 and Cre07.g334800.t1.2) or (Cre06.g288650.t1.2 and Cre07.g334800.t1.2) or (Cre13.g590500.t1.1 and Cre07.g334800.t2.1) or (Cre06.g288650.t1.2 and Cre07.g334800.t2.1)

300. digalatcosyldiacylglycerol palmitate delta7-desaturase (18:2(9Z,12Z)/16:1(7Z))
   Digalactosyldiacylglycerol (1-(9Z,12Z)-octadecadienoyl,2-hexadecanoyl, 18:2(9Z,12Z)/16:0) + Oxidized ferredoxin + 4 NADPH + O2 => Digalactosyldiacylglycerol (1-(9Z,12Z)-octadecadienoyl,2-(7Z)-hexadecenoyl, 18:2(9Z,12Z)/16:1(7Z)) + Reduced ferredoxin + 2 H2O + 4 NADP+  (chloroplast)
   Genes: (Cre13.g590500.t1.1 and Cre16.g658400.t1.2) or (Cre09.g397250.t1.2 and Cre16.g658400.t1.2) or (Cre06.g288650.t1.2 and Cre16.g658400.t1.2) or (Cre13.g590500.t1.1 and Cre17.g700950.t1.2) or (Cre09.g397250.t1.2 and Cre17.g700950.t1.2) or (Cre06.g288650.t1.2 and Cre17.g700950.t1.2) or (Cre13.g590500.t1.1 and Cre03.g183850.t1.2) or (Cre09.g397250.t1.2 and Cre03.g183850.t1.2) or (Cre06.g288650.t1.2 and Cre03.g183850.t1.2) or (Cre13.g590500.t1.1 and Cre06.g306350.t1.2) or (Cre09.g397250.t1.2 and Cre06.g306350.t1.2) or (Cre06.g288650.t1.2 and Cre06.g306350.t1.2) or (Cre13.g590500.t1.1 and Cre07.g334800.t1.2) or (Cre09.g397250.t1.2 and Cre07.g334800.t1.2) or (Cre06.g288650.t1.2 and Cre07.g334800.t1.2) or (Cre13.g590500.t1.1 and Cre07.g334800.t2.1) or (Cre09.g397250.t1.2 and Cre07.g334800.t2.1) or (Cre06.g288650.t1.2 and Cre07.g334800.t2.1)

301. digalactosyl-diacylglycerol galactohydrolase (18:2(9Z,12Z)/16:0)
   Digalactosyldiacylglycerol (1-(9Z,12Z)-octadecadienoyl,2-hexadecanoyl, 18:2(9Z,12Z)/16:0) + H2O => D-Galactose + Monogalactosyldiacylglycerol (1-(9Z,12Z)-octadecadienoyl,2-hexadecanoyl, 18:2(9Z,12Z)/16:0)  (chloroplast)
   Genes: Cre01.g026250.t1.2

302. omega-3 desaturase (18:3(9Z,12Z,15Z)/16:0) (DGDG)
   Digalactosyldiacylglycerol (1-(9Z,12Z)-octadecadienoyl,2-hexadecanoyl, 18:2(9Z,12Z)/16:0) + Oxidized ferredoxin + 4 NADPH + O2 => Digalactosyldiacylglycerol (1-(9Z,12Z,15Z)-octadecatrienoyl,2-hexadecanoyl, 18:3(9Z,12Z,15Z)/16:0) + Reduced ferredoxin + 2 H2O + 4 NADP+  (chloroplast)
   Genes: (Cre01.g038600.t1.2 and Cre16.g658400.t1.2) or (Cre01.g038600.t1.2 and Cre17.g700950.t1.2) or (Cre01.g038600.t1.2 and Cre03.g183850.t1.2) or (Cre01.g038600.t1.2 and Cre06.g306350.t1.2) or (Cre01.g038600.t1.2 and Cre07.g334800.t1.2) or (Cre01.g038600.t1.2 and Cre07.g334800.t2.1)

303. digalactosyl-diacylglycerol galactohydrolase (18:3(9Z,12Z,15Z)/16:0)
   Digalactosyldiacylglycerol (1-(9Z,12Z,15Z)-octadecatrienoyl,2-hexadecanoyl, 18:3(9Z,12Z,15Z)/16:0) + H2O => D-Galactose + Monogalactosyldiacylglycerol (1-(9Z,12Z,15Z)-octadecatrienoyl,2-hexadecanoyl, 18:3(9Z,12Z,15Z)/16:0)  (chloroplast)
   Genes: Cre01.g026250.t1.2

304. sulfolipid synthase (18:1(9Z)/16:0)
   1,2-Diacyl-sn-glycerol (1-(9Z)-octadecenoyl,2-hexadecanoyl, 18:1(9Z)/16:0) + UDP-6-sulfoquinovose => H+ + Sulfoquinovosyldiacylglycerol (1-(9Z)-octadecenoyl,2-hexadecanoyl, 18:1(9Z)/16:0) + UDP  (chloroplast)
   Genes: Cre01.g038550.t1.1

305. omega-6 desaturase (18:2(9Z,12Z)/16:0) (SQDG)
   Oxidized ferredoxin + 4 NADPH + O2 + Sulfoquinovosyldiacylglycerol (1-(9Z)-octadecenoyl,2-hexadecanoyl, 18:1(9Z)/16:0) => Reduced ferredoxin + 2 H2O + 4 NADP+ + Sulfoquinovosyldiacylglycerol (1-(9Z,12Z)-octadecadienoyl,2-hexadecanoyl, 18:2(9Z,12Z)/16:0)  (chloroplast)
   Genes: (Cre13.g590500.t1.1 and Cre16.g658400.t1.2) or (Cre13.g590500.t1.1 and Cre17.g700950.t1.2) or (Cre13.g590500.t1.1 and Cre03.g183850.t1.2) or (Cre13.g590500.t1.1 and Cre06.g306350.t1.2) or (Cre13.g590500.t1.1 and Cre07.g334800.t1.2) or (Cre13.g590500.t1.1 and Cre07.g334800.t2.1)

306. omega-3 desaturase (18:3(9Z,12Z,15Z)/16:0) (SQDG)
   Oxidized ferredoxin + 4 NADPH + O2 + Sulfoquinovosyldiacylglycerol (1-(9Z,12Z)-octadecadienoyl,2-hexadecanoyl, 18:2(9Z,12Z)/16:0) => Reduced ferredoxin + 2 H2O + 4 NADP+ + Sulfoquinovosyldiacylglycerol (1-(9Z,12Z,15Z)-octadecatrienoyl,2-hexadecanoyl, 18:3(9Z,12Z,15Z)/16:0)  (chloroplast)
   Genes: (Cre01.g038600.t1.2 and Cre16.g658400.t1.2) or (Cre01.g038600.t1.2 and Cre17.g700950.t1.2) or (Cre01.g038600.t1.2 and Cre03.g183850.t1.2) or (Cre01.g038600.t1.2 and Cre06.g306350.t1.2) or (Cre01.g038600.t1.2 and Cre07.g334800.t1.2) or (Cre01.g038600.t1.2 and Cre07.g334800.t2.1)

307. 1-octadec-9-enoyl-sn-glycerol 3-phosphateO-acyltransferase ((9Z)-C16:1) (ACP substrate)
   1-octadec-9-enoyl-sn-glycerol 3-phosphate + cis-hexadec-9-enoyl-[acyl-carrier protein] ((9Z)-n-C16:1) => acyl carrier protein + 1-(9Z)-octadecenoyl,2-(9Z)-hexadecenoyl-sn-glycerol 3-phosphate  (chloroplast)
   Genes: Cre13.g577100.t1.2 and Cre09.g398289.t1.1

308. phosphatidate phosphatase (18:1(9Z)/16:1(9Z))
   H2O + 1-(9Z)-octadecenoyl,2-(9Z)-hexadecenoyl-sn-glycerol 3-phosphate => 1,2-Diacyl-sn-glycerol (1-(9Z)-octadecenoyl,2-(9Z)-hexadecenoyl, 18:1(9Z)/16:1(9Z)) + Phosphate  (chloroplast)
   Genes: Cre05.g230900.t1.1 or Cre05.g240000.t1.2 or Cre12.g506600.t1.2

309. diacylglycerol kinase (18:1(9Z)/16:1(9Z))
   1,2-Diacyl-sn-glycerol (1-(9Z)-octadecenoyl,2-(9Z)-hexadecenoyl, 18:1(9Z)/16:1(9Z)) + ATP => ADP + H+ + 1-(9Z)-octadecenoyl,2-(9Z)-hexadecenoyl-sn-glycerol 3-phosphate  (chloroplast)
   Genes: Cre07.g312400.t1.1 or Cre07.g325550.t1.1

310. monogalactosyldiacylglycerol synthase (18:1(9Z)/16:1(9Z))
   1,2-Diacyl-sn-glycerol (1-(9Z)-octadecenoyl,2-(9Z)-hexadecenoyl, 18:1(9Z)/16:1(9Z)) + UDP-galactose => H+ + Monogalactosyldiacylglycerol (1-(9Z)-octadecenoyl,2-(9Z)-hexadecenoyl, 18:1(9Z)/16:1(9Z)) + UDP  (chloroplast)
   Genes: Cre13.g585301.t1.1

311. digalactosyldiacylglycerol synthase (18:1(9Z)/16:1(9Z))
   Monogalactosyldiacylglycerol (1-(9Z)-octadecenoyl,2-(9Z)-hexadecenoyl, 18:1(9Z)/16:1(9Z)) + UDP-galactose => Digalactosyldiacylglycerol (1-(9Z)-octadecenoyl,2-(9Z)-hexadecenoyl, 18:1(9Z)/16:1(9Z)) + H+ + UDP  (chloroplast)
   Genes: Cre13.g583600.t1.2

312. digalactosyl-diacylglycerol galactohydrolase (18:1(9Z)/16:1(9Z))
   Digalactosyldiacylglycerol (1-(9Z)-octadecenoyl,2-(9Z)-hexadecenoyl, 18:1(9Z)/16:1(9Z)) + H2O => D-Galactose + Monogalactosyldiacylglycerol (1-(9Z)-octadecenoyl,2-(9Z)-hexadecenoyl, 18:1(9Z)/16:1(9Z))  (chloroplast)
   Genes: Cre01.g026250.t1.2

313. omega-6 desaturase (18:2(9Z,12Z)/16:1(9Z)) (MGDG)
   Oxidized ferredoxin + Monogalactosyldiacylglycerol (1-(9Z)-octadecenoyl,2-(9Z)-hexadecenoyl, 18:1(9Z)/16:1(9Z)) + 4 NADPH + O2 => Reduced ferredoxin + 2 H2O + Monogalactosyldiacylglycerol (1-(9Z,12Z)-octadecadienoyl,2-(9Z)-hexadecenoyl, 18:2(9Z,12Z)/16:1(9Z)) + 4 NADP+  (chloroplast)
   Genes: (Cre13.g590500.t1.1 and Cre16.g658400.t1.2) or (Cre13.g590500.t1.1 and Cre17.g700950.t1.2) or (Cre13.g590500.t1.1 and Cre03.g183850.t1.2) or (Cre13.g590500.t1.1 and Cre06.g306350.t1.2) or (Cre13.g590500.t1.1 and Cre07.g334800.t1.2) or (Cre13.g590500.t1.1 and Cre07.g334800.t2.1)

314. omega-6 desaturase (18:2(9Z,12Z)/16:1(9Z)) (DGDG)
   Digalactosyldiacylglycerol (1-(9Z)-octadecenoyl,2-(9Z)-hexadecenoyl, 18:1(9Z)/16:1(9Z)) + Oxidized ferredoxin + 4 NADPH + O2 => Digalactosyldiacylglycerol (1-(9Z,12Z)-octadecadienoyl,2-(9Z)-hexadecenoyl, 18:2(9Z,12Z)/16:1(9Z)) + Reduced ferredoxin + 2 H2O + 4 NADP+  (chloroplast)
   Genes: (Cre13.g590500.t1.1 and Cre16.g658400.t1.2) or (Cre06.g288650.t1.2 and Cre16.g658400.t1.2) or (Cre13.g590500.t1.1 and Cre17.g700950.t1.2) or (Cre06.g288650.t1.2 and Cre17.g700950.t1.2) or (Cre13.g590500.t1.1 and Cre03.g183850.t1.2) or (Cre06.g288650.t1.2 and Cre03.g183850.t1.2) or (Cre13.g590500.t1.1 and Cre06.g306350.t1.2) or (Cre06.g288650.t1.2 and Cre06.g306350.t1.2) or (Cre13.g590500.t1.1 and Cre07.g334800.t1.2) or (Cre06.g288650.t1.2 and Cre07.g334800.t1.2) or (Cre13.g590500.t1.1 and Cre07.g334800.t2.1) or (Cre06.g288650.t1.2 and Cre07.g334800.t2.1)

315. digalactosyl-diacylglycerol galactohydrolase (18:2(9Z,12Z)/16:1(9Z))
   Digalactosyldiacylglycerol (1-(9Z,12Z)-octadecadienoyl,2-(9Z)-hexadecenoyl, 18:2(9Z,12Z)/16:1(9Z)) + H2O => D-Galactose + Monogalactosyldiacylglycerol (1-(9Z,12Z)-octadecadienoyl,2-(9Z)-hexadecenoyl, 18:2(9Z,12Z)/16:1(9Z))  (chloroplast)
   Genes: Cre01.g026250.t1.2

316. 1-octadec-9-enoyl-sn-glycerol 3-phosphateO-acyltransferase ((11Z)-C18:1) (ACP substrate)
   1-octadec-9-enoyl-sn-glycerol 3-phosphate + cis-octadec-11-enoyl-[acyl-carrier protein] ((11Z)-n-C18:1) => acyl carrier protein + 1-(9Z)-octadecenoyl,2-(11Z)-octadecenoyl-sn-glycerol 3-phosphate  (chloroplast)
   Genes: Cre13.g577100.t1.2 and Cre09.g398289.t1.1

317. phosphatidate phosphatase (18:1(9Z)/18:1(11Z)), chloroplast
   H2O + 1-(9Z)-octadecenoyl,2-(11Z)-octadecenoyl-sn-glycerol 3-phosphate => 1,2-Diacyl-sn-glycerol (1-(9Z)-octadecenoyl,2-(11Z)-octadecenoyl, 18:1(9Z)/18:1(11Z)) + Phosphate  (chloroplast)
   Genes: Cre05.g230900.t1.1 or Cre05.g240000.t1.2 or Cre12.g506600.t1.2

318. diacylglycerol kinase (18:1(9Z)/18:1(11Z)), chloroplast
   1,2-Diacyl-sn-glycerol (1-(9Z)-octadecenoyl,2-(11Z)-octadecenoyl, 18:1(9Z)/18:1(11Z)) + ATP => ADP + H+ + 1-(9Z)-octadecenoyl,2-(11Z)-octadecenoyl-sn-glycerol 3-phosphate  (chloroplast)
   Genes: Cre07.g312400.t1.1 or Cre07.g325550.t1.1

319. 1-octadec-9-enoyl-sn-glycerol 3-phosphateO-acyltransferase ((9Z)-C18:1) (ACP substrate)
   1-octadec-9-enoyl-sn-glycerol 3-phosphate + cis-octadec-9-enoyl-[acyl-carrier protein] ((9Z)-n-C18:1) => acyl carrier protein + 1,2-di-(9Z)-octadecenoyl-sn-glycerol 3-phosphate  (chloroplast)
   Genes: Cre13.g577100.t1.2 and Cre09.g398289.t1.1

320. phosphatidate phosphatase (18:1(9Z)/18:1(9Z)), chloroplast
   H2O + 1,2-di-(9Z)-octadecenoyl-sn-glycerol 3-phosphate => 1,2-Diacyl-sn-glycerol (1,2-di-(9Z)-octadecenoyl, 18:1(9Z)/18:1(9Z)) + Phosphate  (chloroplast)
   Genes: Cre05.g230900.t1.1 or Cre05.g240000.t1.2 or Cre12.g506600.t1.2

321. diacylglycerol kinase (18:1(9Z)/18:1(9Z)), chloroplast
   1,2-Diacyl-sn-glycerol (1,2-di-(9Z)-octadecenoyl, 18:1(9Z)/18:1(9Z)) + ATP => ADP + H+ + 1,2-di-(9Z)-octadecenoyl-sn-glycerol 3-phosphate  (chloroplast)
   Genes: Cre07.g312400.t1.1 or Cre07.g325550.t1.1

322. glycerol-3-phosphate acyltransferase ((11Z)-C18:1), EC 2.3.1.15
   Glycerol 3-phosphate + cis-octadec-11-enoyl-[acyl-carrier protein] ((11Z)-n-C18:1) => 1-octadec-11-enoyl-sn-glycerol 3-phosphate + acyl carrier protein  (chloroplast)
   Genes: Cre13.g577100.t1.2 and Cre02.g143000.t1.2

323. 1-octadec-11-enoyl-sn-glycerol 3-phosphate O-acyltransferase (n-C16:0) (ACP substrate)
   1-octadec-11-enoyl-sn-glycerol 3-phosphate + Palmitoyl-ACP (n-C16:0ACP) => acyl carrier protein + 1-(11Z)-octadecenoyl,2-hexadecanoyl-sn-glycerol 3-phosphate  (chloroplast)
   Genes: Cre13.g577100.t1.2 and Cre09.g398289.t1.1

324. phosphatidate phosphatase (18:1(11Z)/16:0)
   H2O + 1-(11Z)-octadecenoyl,2-hexadecanoyl-sn-glycerol 3-phosphate => 1,2-Diacyl-sn-glycerol (1-(11Z)-octadecenoyl,2-hexadecanoyl, 18:1(11Z)/16:0) + Phosphate  (chloroplast)
   Genes: Cre05.g230900.t1.1 or Cre05.g240000.t1.2 or Cre12.g506600.t1.2

325. diacylglycerol kinase (18:1(11Z)/16:0)
   1,2-Diacyl-sn-glycerol (1-(11Z)-octadecenoyl,2-hexadecanoyl, 18:1(11Z)/16:0) + ATP => ADP + H+ + 1-(11Z)-octadecenoyl,2-hexadecanoyl-sn-glycerol 3-phosphate  (chloroplast)
   Genes: Cre07.g312400.t1.1 or Cre07.g325550.t1.1

326. sulfolipid synthase (18:1(11Z)/16:0)
   1,2-Diacyl-sn-glycerol (1-(11Z)-octadecenoyl,2-hexadecanoyl, 18:1(11Z)/16:0) + UDP-6-sulfoquinovose => H+ + Sulfoquinovosyldiacylglycerol (1-(11Z)-octadecenoyl,2-hexadecanoyl, 18:1(11Z)/16:0) + UDP  (chloroplast)
   Genes: Cre01.g038550.t1.1

327. 1-octadec-11-enoyl-sn-glycerol 3-phosphate O-acyltransferase ((9Z)-C18:1) (ACP substrate)
   1-octadec-11-enoyl-sn-glycerol 3-phosphate + cis-octadec-9-enoyl-[acyl-carrier protein] ((9Z)-n-C18:1) => acyl carrier protein + 1-(11Z)-octadecenoyl,2-(9Z)-octadecenoyl-sn-glycerol 3-phosphate  (chloroplast)
   Genes: Cre13.g577100.t1.2 and Cre09.g398289.t1.1

328. phosphatidate phosphatase (18:1(11Z)/18:1(9Z)), chloroplast
   H2O + 1-(11Z)-octadecenoyl,2-(9Z)-octadecenoyl-sn-glycerol 3-phosphate => 1,2-Diacyl-sn-glycerol (1-(11Z)-octadecenoyl,2-(9Z)-octadecenoyl, 18:1(11Z)/18:1(9Z)) + Phosphate  (chloroplast)
   Genes: Cre05.g230900.t1.1 or Cre05.g240000.t1.2 or Cre12.g506600.t1.2

329. diacylglycerol kinase (18:1(11Z)/18:1(9Z)), chloroplast
   1,2-Diacyl-sn-glycerol (1-(11Z)-octadecenoyl,2-(9Z)-octadecenoyl, 18:1(11Z)/18:1(9Z)) + ATP => ADP + H+ + 1-(11Z)-octadecenoyl,2-(9Z)-octadecenoyl-sn-glycerol 3-phosphate  (chloroplast)
   Genes: Cre07.g312400.t1.1 or Cre07.g325550.t1.1

330. oleate desaturase (18:0/18:2(9Z,12Z))
   2 NADH + O2 + phosphatidylethanolamine (18:0/18:1(9Z)) => 2 H2O + 2 NAD+ + phosphatidylethanolamine (18:0/18:2(9Z,12Z))  (cytosol)
   Genes: Cre13.g590500.t1.1 or Cre17.g711150.t1.2

331. delta5 desaturase (18:0/18:3(5Z,9Z,12Z))
   2 NADH + O2 + phosphatidylethanolamine (18:0/18:2(9Z,12Z)) => 2 H2O + 2 NAD+ + phosphatidylethanolamine (18:0/18:3(5Z,9Z,12Z))  (cytosol)
   Genes: Cre10.g453600.t1.2 or Cre10.g453600.t2.1 or Cre13.g590500.t1.1 or Cre17.g711150.t1.2

332. linoleate desaturase (18:0/18:4(5Z,9Z,12Z,15Z))
   2 NADH + O2 + phosphatidylethanolamine (18:0/18:3(5Z,9Z,12Z)) => 2 H2O + 2 NAD+ + phosphatidylethanolamine (18:0/18:4(5Z,9Z,12Z,15Z))  (cytosol)
   Genes: Cre01.g037600.t1.1 or Cre01.g037650.t1.2 or Cre01.g037700.t1.2 or Cre13.g590500.t1.1 or Cre17.g711150.t1.2

333. oleate desaturase (18:1(11Z)/18:2(9Z,12Z)) (PE)
   2 NADH + O2 + phosphatidylethanolamine (18:1(11Z)/18:1(9Z)) => 2 H2O + 2 NAD+ + phosphatidylethanolamine (18:1(11Z)/18:2(9Z,12Z))  (cytosol)
   Genes: Cre13.g590500.t1.1 or Cre17.g711150.t1.2

334. delta5 desaturase (18:1(11Z)/18:3(5Z,9Z,12Z)) (PE)
   2 NADH + O2 + phosphatidylethanolamine (18:1(11Z)/18:2(9Z,12Z)) => 2 H2O + 2 NAD+ + phosphatidylethanolamine (18:1(11Z)/18:3(5Z,9Z,12Z))  (cytosol)
   Genes: Cre10.g453600.t1.2 or Cre10.g453600.t2.1 or Cre13.g590500.t1.1 or Cre17.g711150.t1.2

335. linoleate desaturase (18:1(11Z)/18:4(5Z,9Z,12Z,15Z)) (PE)
   2 NADH + O2 + phosphatidylethanolamine (18:1(11Z)/18:3(5Z,9Z,12Z)) => 2 H2O + 2 NAD+ + phosphatidylethanolamine (18:1(11Z)/18:4(5Z,9Z,12Z,15Z))  (cytosol)
   Genes: Cre01.g037600.t1.1 or Cre01.g037650.t1.2 or Cre01.g037700.t1.2 or Cre13.g590500.t1.1 or Cre17.g711150.t1.2

336. oleate desaturase (18:1(9Z)/18:2(9Z,12Z)) (PE)
   2 NADH + O2 + phosphatidylethanolamine (18:1(9Z)/18:1(9Z)) => 2 H2O + 2 NAD+ + phosphatidylethanolamine (18:1(9Z)/18:2(9Z,12Z))  (cytosol)
   Genes: Cre13.g590500.t1.1 or Cre17.g711150.t1.2

337. delta5 desaturase (18:1(9Z)/18:3(5Z,9Z,12Z)) (PE)
   2 NADH + O2 + phosphatidylethanolamine (18:1(9Z)/18:2(9Z,12Z)) => 2 H2O + 2 NAD+ + phosphatidylethanolamine (18:1(9Z)/18:3(5Z,9Z,12Z))  (cytosol)
   Genes: Cre10.g453600.t1.2 or Cre10.g453600.t2.1 or Cre13.g590500.t1.1 or Cre17.g711150.t1.2

338. linoleate desaturase (18:1(9Z)/18:4(5Z,9Z,12Z,15Z)) (PE)
   2 NADH + O2 + phosphatidylethanolamine (18:1(9Z)/18:3(5Z,9Z,12Z)) => 2 H2O + 2 NAD+ + phosphatidylethanolamine (18:1(9Z)/18:4(5Z,9Z,12Z,15Z))  (cytosol)
   Genes: Cre01.g037600.t1.1 or Cre01.g037650.t1.2 or Cre01.g037700.t1.2 or Cre13.g590500.t1.1 or Cre17.g711150.t1.2

339. oleate desaturase (18:2(9Z,12Z)/18:3(5Z,9Z,12Z)) (PE)
   2 NADH + O2 + phosphatidylethanolamine (18:1(9Z)/18:3(5Z,9Z,12Z)) => 2 H2O + 2 NAD+ + phosphatidylethanolamine (18:2(9Z,12Z)/18:3(5Z,9Z,12Z))  (cytosol)
   Genes: Cre13.g590500.t1.1 or Cre17.g711150.t1.2

340. sulfolipid 2'-O-acyltransferase (2'-18:3(5,9,12,15)/18:1(11Z)/16:0)
   coniferonyl-coa + Sulfoquinovosyldiacylglycerol (1-(11Z)-octadecenoyl,2-hexadecanoyl, 18:1(11Z)/16:0) => 2'-O-all-cis-5,9,12,15-octadecatetraenoyl-sulfoquinovosyldiacylglycerol (2'-18:4(5,9,12,15)/18:1(11Z)/16:0) + CoA  (cytosol)

341. sulfolipid 2'-O-acyltransferase (2'-18:4(5,9,12,15)/18:1(9Z)/16:0)
   coniferonyl-coa + Sulfoquinovosyldiacylglycerol (1-(9Z)-octadecenoyl,2-hexadecanoyl, 18:1(9Z)/16:0) => 2'-O-all-cis-5,9,12,15-octadecatetraenoyl-sulfoquinovosyldiacylglycerol (2'-18:4(5,9,12,15)/18:1(9Z)/16:0) + CoA  (cytosol)

342. oleate desaturase (2'-18:4(5Z,9Z,12Z,15Z)/18:2(9Z,12Z)/16:0)
   2'-O-all-cis-5,9,12,15-octadecatetraenoyl-sulfoquinovosyldiacylglycerol (2'-18:4(5,9,12,15)/18:1(9Z)/16:0) + 2 NADH + O2 => 2'-O-all-cis-5,9,12,15-octadecatetraenoyl-sulfoquinovosyldiacylglycerol (2'-18:4(5,9,12,15)/18:2(9Z,12Z)/16:0) + 2 H2O + 2 NAD+  (cytosol)
   Genes: Cre13.g590500.t1.1 or Cre17.g711150.t1.2 or Cre06.g288650.t1.2

343. linoleate desaturase (2'-18:4(5Z,9Z,12Z,15Z)/18:3(9Z,12Z,15Z)/16:0)
   2'-O-all-cis-5,9,12,15-octadecatetraenoyl-sulfoquinovosyldiacylglycerol (2'-18:4(5,9,12,15)/18:2(9Z,12Z)/16:0) + 2 NADH + O2 => 2'-O-all-cis-5,9,12,15-octadecatetraenoyl-sulfoquinovosyldiacylglycerol (2'-18:4(5,9,12,15)/18:3(9Z,12Z,15Z)/16:0) + 2 H2O + 2 NAD+  (cytosol)
   Genes: Cre01.g037600.t1.1 or Cre01.g037650.t1.2 or Cre01.g037700.t1.2 or Cre13.g590500.t1.1 or Cre17.g711150.t1.2 or Cre06.g288650.t1.2

344. sulfolipid 2'-O-acyltransferase (2'-18:3(5,9,12)/18:1(11Z)/16:0)
   pinolenyl-coa + Sulfoquinovosyldiacylglycerol (1-(11Z)-octadecenoyl,2-hexadecanoyl, 18:1(11Z)/16:0) => 2'-O-all-cis-5,9,12-octadecatrienoyl-sulfoquinovosyldiacylglycerol (2'-18:3(5,9,12)/18:1(11Z)/16:0) + CoA  (cytosol)

345. sulfolipid 2'-O-acyltransferase (2'-18:3(5,9,12)/18:1(9Z)/16:0)
   pinolenyl-coa + Sulfoquinovosyldiacylglycerol (1-(9Z)-octadecenoyl,2-hexadecanoyl, 18:1(9Z)/16:0) => 2'-O-all-cis-5,9,12-octadecatrienoyl-sulfoquinovosyldiacylglycerol (2'-18:3(5,9,12)/18:1(9Z)/16:0) + CoA  (cytosol)

346. oleate desaturase (2'-18:3(5Z,9Z,12Z)/18:2(9Z,12Z)/16:0)
   2'-O-all-cis-5,9,12-octadecatrienoyl-sulfoquinovosyldiacylglycerol (2'-18:3(5,9,12)/18:1(9Z)/16:0) + 2 NADH + O2 => 2'-O-all-cis-5,9,12-octadecatrienoyl-sulfoquinovosyldiacylglycerol (2'-18:3(5,9,12)/18:2(9Z,12Z)/16:0) + 2 H2O + 2 NAD+  (cytosol)
   Genes: Cre13.g590500.t1.1 or Cre17.g711150.t1.2 or Cre06.g288650.t1.2

347. linoleate desaturase (2'-18:3(5Z,9Z,12Z)/18:3(9Z,12Z,15Z)/16:0)
   2'-O-all-cis-5,9,12-octadecatrienoyl-sulfoquinovosyldiacylglycerol (2'-18:3(5,9,12)/18:2(9Z,12Z)/16:0) + 2 NADH + O2 => 2'-O-all-cis-5,9,12-octadecatrienoyl-sulfoquinovosyldiacylglycerol (2'-18:3(5,9,12)/18:3(9Z,12Z,15Z)/16:0) + 2 H2O + 2 NAD+  (cytosol)
   Genes: Cre01.g037600.t1.1 or Cre01.g037650.t1.2 or Cre01.g037700.t1.2 or Cre13.g590500.t1.1 or Cre17.g711150.t1.2 or Cre06.g288650.t1.2

348. UDP-sulfoquinovose synthase, EC 3.13.1.1
   HSO3- + UDP-glucose => H2O + UDP-6-sulfoquinovose  (chloroplast)
   Genes: Cre16.g656400.t1.2

Subsystem: Glycerolipid metabolism